A KEGG organism pathway
Organism: Bacillus velezensis NAU-B3 (Prokaryotes > Bacteria > Bacilli > Bacillus)
Derived from the reference map by orthology, which does not show that the pathway is active here.

## Reactions
* Chloroacetaldehyde => Chloroacetic acid. Chloroacetaldehyde + NAD+ + H2O <=> Chloroacetic acid + NADH + H+ (R05286, EC 1.2.1.3). Catalysed by aldehyde dehydrogenase (NAD+): ywdH (BAPNAU_0889), dhaS (BAPNAU_1840), aldX (BAPNAU_3879).
* Chloroacetic acid => Glycolate. Chloroacetic acid + H2O <=> Glycolate + Hydrochloric acid (R05287, EC 3.8.1.2). Catalysed by 2-haloacid dehalogenase: yfnB (BAPNAU_0192).
* trans-3-Chloro-2-propene-1-ol => trans-3-Chloroallyl aldehyde. trans-3-Chloro-2-propene-1-ol + NAD+ <=> trans-3-Chloroallyl aldehyde + NADH + H+ (R05233, EC 1.1.1.1). Catalysed by S-(hydroxymethyl)glutathione dehydrogenase / alcohol dehydrogenase: adhB1 (BAPNAU_0299), adhB3 (BAPNAU_0512); alcohol dehydrogenase, propanol-preferring: adh1 (BAPNAU_2002).
* trans-3-Chloroallyl aldehyde => trans-3-Chloroacrylic acid. trans-3-Chloroallyl aldehyde + H2O <=> trans-3-Chloroacrylic acid + 2 H+ (R05237, EC 1.2.1.3). Catalysed by aldehyde dehydrogenase (NAD+): ywdH, dhaS, aldX.
* cis-3-Chloro-2-propene-1-ol => cis-3-Chloroallyl aldehyde. cis-3-Chloro-2-propene-1-ol + NAD+ <=> cis-3-Chloroallyl aldehyde + NADH + H+ (R05234, EC 1.1.1.1). Catalysed by S-(hydroxymethyl)glutathione dehydrogenase / alcohol dehydrogenase: adhB1, adhB3; alcohol dehydrogenase, propanol-preferring: adh1.
* cis-3-Chloroallyl aldehyde => cis-3-Chloroacrylic acid. cis-3-Chloroallyl aldehyde + H2O <=> cis-3-Chloroacrylic acid + 2 H+ (R05238, EC 1.2.1.3). Catalysed by aldehyde dehydrogenase (NAD+): ywdH, dhaS, aldX.

Name of this pathway: Chloroalkane and chloroalkene degradation - Bacillus velezensis NAU-B3
KEGG pathway bamb00625
Class: Metabolism > Xenobiotics biodegradation and metabolism
